Folate metabolism in Bifidobacterium pseudocatenulatum IPLA36007
Subsystem of AGORA2 Bifidobacterium pseudocatenulatum IPLA36007, a genome-scale metabolic model of Bifidobacterium pseudocatenulatum IPLA36007, version 2.01. It holds 20 reactions and 10 genes.

1. 4-amino-4-deoxychorismate synthase, EC 2.6.1.85
   chorismate + L-glutamine => 4-amino-4-deoxychorismate + L-glutamate  (cytosol)
   Genes: AW18_RS01760

2. dihydrofolate synthase, EC 6.3.2.12
   ATP + Dihydropteroate + L-glutamate => ADP + 7,8-Dihydrofolate + H+ + phosphate  (cytosol)
   Genes: AW18_RS08750 and AW18_RS08750

3. dihydrofolate reductase, EC 1.5.1.3
   7,8-Dihydrofolate + NADP+ <=> Folate + NADPH  (cytosol)
   Genes: AW18_RS05055

4. Dihydrofolate Reductase, EC 1.5.1.3
   7,8-Dihydrofolate + H+ + NADPH <=> NADP+ + 5,6,7,8-Tetrahydrofolate  (cytosol)
   Genes: AW18_RS05055

5. TetrahydrofolateL-glutamate gamma-ligase (ADP-forming), EC 6.3.2.17
   ATP + L-glutamate + 5,6,7,8-Tetrahydrofolate => ADP + H+ + phosphate + Tetrahydrofolyl-[Glu](2)  (cytosol)
   Genes: AW18_RS08750 and AW18_RS08750

6. Formate-Tetrahydrofolate Ligase, EC 6.3.2.17
   ATP + Formate + 5,6,7,8-Tetrahydrofolate => 10-Formyltetrahydrofolate + ADP + phosphate  (cytosol)
   Genes: AW18_RS03560

7. Folylpolyglutamate Synthetase (10Fthf), EC 6.3.2.17
   10-Formyltetrahydrofolate + ATP + 4 L-glutamate => 10-formyltetrahydrofolate-[Glu](5) + ADP + 3 H2O + H+ + phosphate  (cytosol)
   Genes: AW18_RS08750 and AW18_RS08750

8. Methenyltetrahydrofolate Cyclohydrolase, EC 3.5.4.9
   H2O + 5,10-Methenyltetrahydrofolate <=> 10-Formyltetrahydrofolate + H+  (cytosol)
   Genes: AW18_RS03560 or (AW18_RS06135 and AW18_RS06135)

9. alkaline phosphatase (Dihydroneopterin), EC 3.1.3.1
   7,8-dihydroneopterin 3-triphosphate(4-) + 3 H2O => Dihydroneopterin + 2 H+ + 3 phosphate  (cytosol)

10. dihydroneopterin aldolase, EC 4.1.2.25
   Dihydroneopterin => 2-Amino-4-hydroxy-6-hydroxymethyl-7,8-dihydropteridine + glycolaldehyde  (cytosol)
   Genes: AW18_RS05190

11. dihydropteroate synthase, EC 2.5.1.15
   2-Amino-4-hydroxy-6-hydroxymethyl-7,8-dihydropteridine + 4-Aminobenzoate => Dihydropteroate + H2O  (cytosol)
   Genes: AW18_RS05185

12. 2-amino-4-hydroxy-6-hydroxymethyldihydropteridine diphosphokinase, EC 2.7.6.3
   2-Amino-4-hydroxy-6-hydroxymethyl-7,8-dihydropteridine + ATP => 2-Amino-4-hydroxy-6-hydroxymethyl-7,8-dihydropteridine diphosphate + AMP + H+  (cytosol)
   Genes: AW18_RS05190

13. dihydropteroate synthase, EC 2.5.1.15
   2-Amino-4-hydroxy-6-hydroxymethyl-7,8-dihydropteridine diphosphate + 4-Aminobenzoate => Dihydropteroate + Diphosphate  (cytosol)
   Genes: AW18_RS05185

14. 5-Formethyltetrahydrofolate Cyclo-Ligase, EC 6.3.3.2
   5-formyltetrahydrofolate(2-) + ATP => ADP + 5,10-Methenyltetrahydrofolate + phosphate  (cytosol)
   Genes: AW18_RS02945

15. Methylenetetrahydrofolate Dehydrogenase (NADP), EC 1.5.1.5
   5,10-Methylenetetrahydrofolate + NADP+ <=> 5,10-Methenyltetrahydrofolate + NADPH  (cytosol)
   Genes: AW18_RS06135 and AW18_RS06135

16. methylenetetrahydrofolate reductase NADPH2, EC 1.5.1.20
   5-Methyltetrahydrofolate + NADP+ <=> 2 H+ + 5,10-Methylenetetrahydrofolate + NADPH  (cytosol)
   Genes: AW18_RS05600

17. GTP 7, 8-8, 9-Dihydrolase, EC 3.5.4.16
   GTP + H2O => Formamidopyrimidine nucleoside triphosphate  (cytosol)
   Genes: AW18_RS05180

18. Formamidopyrimidine Nucleoside Triphosphate 7, 8-8, 9-Dihydrolase, EC 3.5.4.16
   Formamidopyrimidine nucleoside triphosphate + H2O => 2,5-Diaminopyrimidine nucleoside triphosphate + Formate + H+  (cytosol)
   Genes: AW18_RS05180

19. GTP 7, 8-8, 9-Dihydrolase, EC 3.5.4.16
   2,5-Diaminopyrimidine nucleoside triphosphate => 2,5-Diamino-6-(5-triphosphoryl-3,4-trihydroxy-2-oxopentyl)- amino-4-oxopyrimidine  (cytosol)
   Genes: AW18_RS05180

20. 2-Amino-4-Hydroxy-6- (Erythro-1, 2, 3-Trihydroxypropyl) Dihydropteridine Triphosphate 7, 8-8, 9-Dihydrolase, EC 3.5.4.16
   7,8-dihydroneopterin 3-triphosphate(4-) + H2O => 2,5-Diamino-6-(5-triphosphoryl-3,4-trihydroxy-2-oxopentyl)- amino-4-oxopyrimidine  (cytosol)
   Genes: AW18_RS05180

Genes: AW18_RS01760, AW18_RS05055, AW18_RS08750, AW18_RS05190, AW18_RS05185, AW18_RS02945, AW18_RS03560, AW18_RS05600, AW18_RS06135, AW18_RS05180